Pathway: Nitrogen cycle - Azospirillum lipoferum
KEGG pathway ali01310
Organism: Azospirillum lipoferum (Prokaryotes > Bacteria > Alphaproteobacteria > Azospirillum)
Genes are placed on KEGG's reference pathway by orthology. The organism may not use every step.
Class: Pathway map

Denitrification, nitrate => nitrogen (module M00529, complete in this genome)
Step 1: Nitrate => Nitrite. Nitrite + Acceptor + H2O <=> Nitrate + Reduced acceptor (R00798, EC 1.7.99.-). Catalysed by assimilatory nitrate reductase catalytic subunit: nasA (AZOLI_p50358); nitrate reductase (cytochrome): napA1 (AZOLI_0146), napA2 (AZOLI_p20739); nitrate reductase (cytochrome), electron transfer subunit: napB1 (AZOLI_0145), napB2 (AZOLI_p20740).
  Alternative to step 1: Nitrate => Nitrite. 2 Ferrocytochrome + Nitrate <=> 2 Ferricytochrome + Nitrite + H2O (R03071, EC 1.9.6.1). Catalysed by nitrate reductase (cytochrome): napA1, napA2.
Step 2: Nitrite => Nitric oxide. Nitric oxide + H2O + Ferricytochrome c <=> Nitrite + Ferrocytochrome c + H+ (R00783, EC 1.7.2.1). Catalysed by nitrite reductase (NO-forming): nirK (AZOLI_p30082). Alternatively: Nitric oxide + H2O + Oxidized azurin <=> Nitrite + Reduced azurin + H+ (R00785, EC 1.7.2.1). Catalysed by nitrite reductase (NO-forming): nirK.
Step 3: Nitric oxide => Nitrous oxide. 2 Nitric oxide + 2 Ferrocytochrome c + 2 H+ <=> Nitrous oxide + 2 Ferricytochrome c + H2O (R00294, EC 1.7.2.5). Catalysed by nitric oxide reductase subunit C: norC (AZOLI_p30087); nitric oxide reductase subunit B: norB (AZOLI_p30086).
Step 4: Nitrous oxide => Nitrogen. Nitrogen + 2 Ferricytochrome c + H2O <=> Nitrous oxide + 2 Ferrocytochrome c + 2 H+ (R02804, EC 1.7.2.4). Catalysed by nitrous-oxide reductase: nosZ (AZOLI_p20731).

Further reactions
  Nitrogen => Ammonia. 16 ATP + Nitrogen + 8 Reduced ferredoxin + 8 H+ + 16 H2O <=> 16 Orthophosphate + 16 ADP + 8 Oxidized ferredoxin + 2 Ammonia + Hydrogen (R05185, EC 1.18.6.1). Catalysed by nitrogenase molybdenum-iron protein alpha chain: nifD (AZOLI_0680); nitrogenase iron protein NifH: nifH (AZOLI_0681); nitrogenase molybdenum-iron protein beta chain: nifK (AZOLI_0679).
  Nitrite => Ammonia. Ammonia + 3 NAD+ + 2 H2O <=> Nitrite + 3 NADH + 3 H+ (R00787, EC 1.7.1.4). Catalysed by nitrite reductase [NAD(P)H] small subunit: nirD (AZOLI_p50359); nitrite reductase [NAD(P)H] large subunit: nirB (AZOLI_p50360).

Modules complete in this genome
  Denitrification, nitrate => nitrogen (M00529)
  Assimilatory nitrate reduction, nitrate => ammonia (M00531)
  Nitrogen fixation, nitrogen => ammonia (M00175)
